Xenobiotic tolerance in an organism or community that the file does not name
Subsystem of 997_or_mb1_mdr_rdr_dp_mb2_lib_bz_fix (JorgeAEP/JorgeEspejel_MasterThesis), a genome-scale metabolic model of an organism or community that the file does not name. It holds 11 reactions and 7 genes.
The model file names no subsystems; reactions are grouped by the subsystem or pathway that their identifiers have in BiGG, VMH, KEGG or MetaCyc, so a group may be only a fragment of its pathway.

1. TNT nitroreductase 4 Hydroxylamino 2 6 dinitrotoluene
   H+ + 2 NADPH + 2 4 6 Trinitrotoluene => 4 Hydroxylamino 2 6 dinitrotoluene + H2O + 2 NADP+  (cytosol)
   Genes: HOBPFJ_01548 or HOBPFJ_02821 or HOBPFJ_04981 or HOBPFJ_05163

2. 2 4 6 dinitrotoluene meisenheimer dihydrideTNT derived hydroxylamines condensation
   4 Hydroxylamino 2 6 dinitrotoluene + 2 4 6 trinitrotoluene Meisenheimer dihydride complex => N N bis 3 5 dinitrotolyl amine + H2O + Nitrite  (cytosol)
   Genes: none (spontaneous)

3. N N bis 3 5 dinitrotolyl  amine extrusion pump
   N N bis 3 5 dinitrotolyl amine [cytosol] + H+ [periplasm] => N N bis 3 5 dinitrotolyl amine [extracellular space] + H+ [cytosol]
   Genes: HOBPFJ_00834 and HOBPFJ_00835 and HOBPFJ_00836

4. TNT nitroreductase 4 Hydroxylamino 2 6 dinitrotoluene
   H+ + 2 NADH + 2 4 6 Trinitrotoluene => 4 Hydroxylamino 2 6 dinitrotoluene + H2O + 2 NAD+  (cytosol)
   Genes: HOBPFJ_01548

5. TNT nitroreductase 2 Hydroxylamino 4 6 dinitrotoluene
   H+ + 2 NADPH + 2 4 6 Trinitrotoluene => 2 Hydroxylamino 4 6 dinitrotoluene + H2O + 2 NADP+  (cytosol)
   Genes: HOBPFJ_01548 or HOBPFJ_02821 or HOBPFJ_04981 or HOBPFJ_05163

6. 2 4 6 dinitrotoluene meisenheimer dihydrideTNT derived hydroxylamines condensation
   2 Hydroxylamino 4 6 dinitrotoluene + 2 4 6 trinitrotoluene Meisenheimer dihydride complex => N 2 methyl 3 5 dinitrophenyl 4 methyl 3 5 dinitroaniline + H2O + Nitrite  (cytosol)
   Genes: none (spontaneous)

7. N  2 methyl 3 5 dinitrophenyl  4 methyl 3 5 dinitroaniline extrusion pump
   N 2 methyl 3 5 dinitrophenyl 4 methyl 3 5 dinitroaniline [cytosol] + H+ [periplasm] => N 2 methyl 3 5 dinitrophenyl 4 methyl 3 5 dinitroaniline [extracellular space] + H+ [cytosol]
   Genes: HOBPFJ_00834 and HOBPFJ_00835 and HOBPFJ_00836

8. TNT nitroreductase 2 Hydroxylamino 4 6 dinitrotoluene
   H+ + 2 NADH + 2 4 6 Trinitrotoluene => 2 Hydroxylamino 4 6 dinitrotoluene + H2O + 2 NAD+  (cytosol)
   Genes: HOBPFJ_01548

9. TNT nitroreductase Meisenheimer monohydride complex forming
   H+ + NADPH + 2 2 4 6 Trinitrotoluene => NADP+ + 2 2 4 6 Trinitrotoluene Meisenheimer monohydride complex  (cytosol)
   Genes: HOBPFJ_05163

10. TNT nitroreductase Meisenheimer dihydride complex forming
   H+ + NADPH + 2 2 4 6 Trinitrotoluene Meisenheimer monohydride complex => NADP+ + 2 2 4 6 trinitrotoluene Meisenheimer dihydride complex  (cytosol)
   Genes: HOBPFJ_05163

11. 2 4 6 trinitrotoluene extrusion pump
   H+ [periplasm] + 2 4 6 Trinitrotoluene [cytosol] => H+ [cytosol] + 2 4 6 Trinitrotoluene [extracellular space]
   Genes: HOBPFJ_00834 and HOBPFJ_00835 and HOBPFJ_00836